Cardiolipin Biosynthesis CL(i-14:0/i-15:0/a-15:0/i-18:0) (SMP0062668, PW063623)

Organism: Homo sapiens
Category: Disease

Summary:
Cardiolipin (CL) is an important component of the inner mitochondrial membrane where it constitutes about 20% of the total lipid composition. It is essential for the optimal function of numerous enzymes that are involved in mitochondrial energy metabolism. (Wikipedia) Cardiolipin biosynthesis occurs mainly in the mitochondria, but there also exists an alternative synthesis route for CDP-diacylglycerol that takes place in the endoplasmic reticulum. This second route may supplement this pathway. All membrane-localized enzymes are coloured dark green in the image. First, dihydroxyacetone phosphate (or glycerone phosphate) from glycolysis is used by the cytosolic enzyme glycerol-3-phosphate dehydrogenase [NAD(+)] to synthesize sn-glycerol 3-phosphate. Second, the mitochondrial outer membrane enzyme glycerol-3-phosphate acyltransferase esterifies an acyl-group to the sn-1 position of sn-glycerol 3-phosphate to form 1-acyl-sn-glycerol 3-phosphate (lysophosphatidic acid or LPA). Third, the enzyme 1-acyl-sn-glycerol-3-phosphate acyltransferase converts LPA into phosphatidic acid (PA or 1,2-diacyl-sn-glycerol 3-phosphate) by esterifying an acyl-group to the sn-2 position of the glycerol backbone. PA is then transferred to the inner mitochondrial membrane to continue cardiolipin synthesis. Fourth, magnesium-dependent phosphatidate cytidylyltransferase catalyzes the conversion of PA into CDP-diacylglycerol. Fifth, CDP-diacylglycerol--glycerol-3-phosphate 3-phosphatidyltransferase synthesizes phosphatidylglycerophosphate (PGP). Sixth, phosphatidylglycerophosphatase and protein-tyrosine phosphatase dephosphorylates PGP to form phosphatidylglycerol (PG). Last, cardiolipin synthase catalyzes the synthesis of cardiolipin by transferring a phosphatidyl group from a second CDP-diacylglycerol to PG. It requires a divalent metal cation cofactor. Newly synthesized cardiolipins undergo remodeling, a process carried out by the enzyme tafazzin. A mutated tafazzin gene disrupts this post-synthetic remodeling and causes Barth syndrome (BTHS), an X-linked human disease (PMID: 16973164). BTHS patients seem to lack acyl specificity and consequently, many potential cardiolipin species can exist (PMID: 16226238).

Steps:
1. NADH + Dihydroxyacetone phosphate + Hydrogen Ion => NAD + Glycerol 3-phosphate; catalyst: Glycerol-3-phosphate dehydrogenase [NAD(+)], cytoplasmic (GPD1)
2. Isotetradecanoyl-CoA + Glycerol 3-phosphate => Coenzyme A + LPA(i-14:0/0:0); catalyst: Glycerol-3-phosphate acyltransferase 1, mitochondrial (GPAM)
3. LPA(i-14:0/0:0) + Isopentadecanoyl-CoA => Coenzyme A + PA(i-14:0/i-15:0); catalyst: 1-acyl-sn-glycerol-3-phosphate acyltransferase epsilon (AGPAT5)
4. Cytidine triphosphate + PA(i-14:0/i-15:0) => CDP-DG(i-14:0/i-15:0) + Pyrophosphate; catalyst: Phosphatidate cytidylyltransferase 2 (CDS2); EC 2.7.7.41
5. CDP-DG(i-14:0/i-15:0) + Glycerol 3-phosphate => PGP(i-14:0/i-15:0) + Cytidine monophosphate; catalyst: CDP-diacylglycerol--glycerol-3-phosphate 3-phosphatidyltransferase, mitochondrial (PGS1); EC 2.7.8.5
6. PGP(i-14:0/i-15:0) + Water => PG(i-14:0/i-15:0) + Phosphate; catalyst: Phosphatidylglycerophosphatase and protein-tyrosine phosphatase 1 (PTPMT1)
7. PG(i-14:0/i-15:0) + CDP-DG(a-15:0/i-18:0) => Cytidine monophosphate + CL(i-14:0/i-15:0/a-15:0/i-18:0); catalyst: Cardiolipin synthase (CRLS1)

Linked pathways:
Glycolysis via Dihydroxyacetone phosphate

Proteins:
Phosphatidate cytidylyltransferase 2 (CDS2, O95674); Cardiolipin synthase (CRLS1, Q9UJA2); CDP-diacylglycerol--glycerol-3-phosphate 3-phosphatidyltransferase, mitochondrial (PGS1, Q32NB8); Glycerol-3-phosphate acyltransferase 1, mitochondrial (GPAM, Q9HCL2); Glycerol-3-phosphate dehydrogenase [NAD(+)], cytoplasmic (GPD1, P21695); Phosphatidylglycerophosphatase and protein-tyrosine phosphatase 1 (PTPMT1, Q8WUK0); 1-acyl-sn-glycerol-3-phosphate acyltransferase epsilon (AGPAT5, Q9NUQ2)

Metabolites:
CDP-DG(a-15:0/i-18:0); CDP-DG(i-14:0/i-15:0); CL(i-14:0/i-15:0/a-15:0/i-18:0); Coenzyme A; Cytidine monophosphate; Cytidine triphosphate; Dihydroxyacetone phosphate; Glycerol 3-phosphate; Hydrogen Ion; Isopentadecanoyl-CoA; Isotetradecanoyl-CoA; LPA(i-14:0/0:0); NAD; NADH; PA(i-14:0/i-15:0); PG(i-14:0/i-15:0); PGP(i-14:0/i-15:0); Phosphate; Pyrophosphate; Water

References:
PMID 16678169, PMID 21173190, PMID 22409430, PMID 18238778, PMID 16460752, PMID 24549054, PMID 7772607, PMID 14702039, PMID 17974005